Cysteine and methionine metabolism - Streptococcus pneumoniae ATCC 700669 (serotype 23F ST81 lineage)
KEGG pathway sne00270
Organism: Streptococcus pneumoniae ATCC 700669 (serotype 23F ST81 lineage) (Prokaryotes > Bacteria > Bacilli > Streptococcus)
Genes are placed on KEGG's reference pathway by orthology. The organism may not use every step.
Class: Metabolism > Amino acid metabolism

Methionine biosynthesis, aspartate => homoserine => methionine (module M00017, complete in this genome)
1. L-Aspartate => 4-Phospho-L-aspartate. ATP + L-Aspartate <=> ADP + 4-Phospho-L-aspartate (R00480, EC 2.7.2.4). Catalysed by aspartate kinase: SPN23F03890.
2. 4-Phospho-L-aspartate => L-Aspartate 4-semialdehyde. L-Aspartate 4-semialdehyde + Orthophosphate + NADP+ <=> 4-Phospho-L-aspartate + NADPH + H+ (R02291, EC 1.2.1.11). Catalysed by aspartate-semialdehyde dehydrogenase: asd (SPN23F09380).
3. L-Aspartate 4-semialdehyde <=> L-Homoserine. L-Homoserine + NAD+ <=> L-Aspartate 4-semialdehyde + NADH + H+ (R01773, EC 1.1.1.3). Catalysed by homoserine dehydrogenase: hom (SPN23F13270). Alternatively: L-Homoserine + NADP+ <=> L-Aspartate 4-semialdehyde + NADPH + H+ (R01775, EC 1.1.1.3). Catalysed by homoserine dehydrogenase: hom.
4. L-Homoserine <=> O-Succinyl-L-homoserine. Succinyl-CoA + L-Homoserine <=> CoA + O-Succinyl-L-homoserine (R01777, EC 2.3.1.46). Catalysed by homoserine O-succinyltransferase/O-acetyltransferase: metA (SPN23F15930).
5. O-Succinyl-L-homoserine => L-Cystathionine. O-Succinyl-L-homoserine + L-Cysteine <=> L-Cystathionine + Succinate (R03260, EC 2.5.1.48). Catalysed by cystathionine gamma-synthase: SPN23F14890.
6. From the product of step 3: L-Homoserine => O-Phospho-L-homoserine. ATP + L-Homoserine <=> ADP + O-Phospho-L-homoserine (R01771, EC 2.7.1.39). Catalysed by homoserine kinase: thrB (SPN23F13260).
7. O-Phospho-L-homoserine => L-Cystathionine. Reaction R13363. No gene is listed for this step.
8. L-Cystathionine => L-Homocysteine. L-Cystathionine + H2O <=> L-Homocysteine + Ammonia + Pyruvate (R01286, EC 4.4.1.13). Catalysed by cysteine-S-conjugate beta-lyase: SPN23F14880.
9. L-Homocysteine => L-Methionine. 5-Methyltetrahydropteroyltri-L-glutamate + L-Homocysteine <=> Tetrahydropteroyltri-L-glutamate + L-Methionine (R04405, EC 2.1.1.14). Catalysed by 5-methyltetrahydropteroyltriglutamate--homocysteine methyltransferase: metE (SPN23F05290).

Cysteine biosynthesis, serine => cysteine (module M00021, complete in this genome)
1. L-Serine <=> O-Acetyl-L-serine. L-Serine + Acetyl-CoA <=> O-Acetyl-L-serine + CoA (R00586, EC 2.3.1.30). Catalysed by serine O-acetyltransferase: cysE (SPN23F05320).
2. O-Acetyl-L-serine + Hydrogen sulfide => L-Cysteine. O-Acetyl-L-serine + Hydrogen sulfide <=> L-Cysteine + Acetate (R00897, EC 2.5.1.47). Catalysed by cysteine synthase: cysM (SPN23F22430).

Cysteine biosynthesis, methionine => cysteine (module M00609, partly present)
1. L-Methionine => S-Adenosyl-L-methionine. Orthophosphate + Diphosphate + S-Adenosyl-L-methionine <=> ATP + L-Methionine + H2O (R00177, EC 2.5.1.6). Catalysed by S-adenosylmethionine synthetase: metK (SPN23F06840).
2. S-Adenosyl-L-methionine => S-Adenosyl-L-homocysteine. Reaction R10404. No gene is listed for this step.
3. S-Adenosyl-L-homocysteine => S-Ribosyl-L-homocysteine. S-Adenosyl-L-homocysteine + H2O <=> S-Ribosyl-L-homocysteine + Adenine (R00194, EC 3.2.2.9). Catalysed by adenosylhomocysteine nucleosidase: mtnN (SPN23F09160).
4. S-Ribosyl-L-homocysteine => L-Homocysteine. S-Ribosyl-L-homocysteine <=> (S)-4,5-Dihydroxypentane-2,3-dione + L-Homocysteine (R01291, EC 4.4.1.21). Catalysed by S-ribosylhomocysteine lyase: luxS (SPN23F03130).
5. L-Homocysteine => L-Cystathionine. Reaction R10305. No gene is listed for this step.
6. L-Cystathionine <=> L-Cysteine. Reaction R01001. No gene is listed for this step.

Further reactions
- S-Adenosylmethioninamine => 5'-Methylthioadenosine. S-Adenosylmethioninamine + Putrescine <=> 5'-Methylthioadenosine + Spermidine (R01920, EC 2.5.1.16). Catalysed by spermidine synthase: speE (SPN23F08420).
- 5'-Methylthioadenosine => 5-Methylthio-D-ribose. 5'-Methylthioadenosine + H2O <=> Adenine + 5-Methylthio-D-ribose (R01401, EC 3.2.2.9). Catalysed by adenosylhomocysteine nucleosidase: mtnN.
- S-Adenosyl-L-methionine => S-Adenosyl-L-homocysteine. S-Adenosyl-L-methionine + DNA cytosine <=> S-Adenosyl-L-homocysteine + 5-Methylcytosine in DNA (R04858, EC 2.1.1.37). Catalysed by DNA (cytosine-5)-methyltransferase 1: SPN23F13150, SPN23F15670, SPN23F18650.
- 5'-Methylthioadenosine => 5'-S-Methyl-5'-thioinosine. 5'-Methylthioadenosine + H2O <=> 5'-S-Methyl-5'-thioinosine + Ammonia (R09660, EC 3.5.4.31). Catalysed by 5-methylthioadenosine/S-adenosylhomocysteine deaminase: SPN23F13210.
- S-Inosyl-L-homocysteine => S-Adenosyl-L-homocysteine. S-Adenosyl-L-homocysteine + H2O <=> S-Inosyl-L-homocysteine + Ammonia (R00193, EC 3.5.4.28). Catalysed by 5-methylthioadenosine/S-adenosylhomocysteine deaminase: SPN23F13210.
- L-Homoserine => O-Acetyl-L-homoserine. Acetyl-CoA + L-Homoserine <=> CoA + O-Acetyl-L-homoserine (R01776, EC 2.3.1.31). Catalysed by homoserine O-succinyltransferase/O-acetyltransferase: metA.
- O-Acetyl-L-homoserine => L-Homocysteine. O-Acetyl-L-homoserine + Thiosulfate + Thioredoxin + H+ <=> L-Homocysteine + Sulfite + Thioredoxin disulfide + Acetate (R02026). Catalysed by cystathionine gamma-synthase: SPN23F14890.
- O-Acetyl-L-homoserine => L-Cystathionine. O-Acetyl-L-homoserine + L-Cysteine <=> L-Cystathionine + Acetate (R03217, EC 2.5.1.48). Catalysed by cystathionine gamma-synthase: SPN23F14890.
- O-Succinyl-L-homoserine => 2-Oxobutanoate. O-Succinyl-L-homoserine + H2O <=> 2-Oxobutanoate + Succinate + Ammonia (R00999, EC 2.5.1.48). Catalysed by cystathionine gamma-synthase: SPN23F14890.
- 2-Oxobutanoate <=> (S)-2-Aminobutanoate. (S)-2-Aminobutanoate + 2-Oxoglutarate <=> 2-Oxobutanoate + L-Glutamate (R10991, EC 2.6.1.42). Catalysed by branched-chain amino acid aminotransferase: SPN23F07770.
- O-Succinyl-L-homoserine => L-Homocysteine. O-Succinyl-L-homoserine + Hydrogen sulfide <=> L-Homocysteine + Succinate (R01288, EC 2.5.1.48). Catalysed by cystathionine gamma-synthase: SPN23F14890.
- L-Cysteine <=> Pyruvate. L-Cysteine + H2O <=> Hydrogen sulfide + Pyruvate + Ammonia (R00782, EC 4.4.1.13). Catalysed by cysteine-S-conjugate beta-lyase: SPN23F14880.
- Mercaptopyruvate => 3-Mercaptolactate. 3-Mercaptolactate + NAD+ <=> Mercaptopyruvate + NADH + H+ (R03104, EC 1.1.1.27). Catalysed by L-lactate dehydrogenase: ldh (SPN23F11170).
- L-Cystine => Thiocysteine. L-Cystine + H2O <=> Pyruvate + Ammonia + Thiocysteine (R02408, EC 4.4.1.13). Catalysed by cysteine-S-conjugate beta-lyase: SPN23F14880.
- L-Serine => Dehydroalanine. L-Serine <=> Dehydroalanine + H2O (R00590, EC 4.3.1.17). Catalysed by L-serine dehydratase: sdhA (SPN23F01180), sdhB (SPN23F01190).
- O-Phospho-L-serine => L-Cysteine. O-Phospho-L-serine + Hydrogen sulfide <=> L-Cysteine + Orthophosphate (R07274, EC 2.5.1.47). Catalysed by cysteine synthase: cysM.
- L-Methionine S-oxide => L-Methionine. L-Methionine + Thioredoxin disulfide + H2O <=> L-Methionine S-oxide + Thioredoxin (R02025, EC 1.8.4.14). Catalysed by L-methionine (R)-S-oxide reductase: SPN23F07870.

Modules complete in this genome
- Cysteine biosynthesis, serine => cysteine (M00021)
- Methionine biosynthesis, aspartate => homoserine => methionine (M00017)
